Pathway: RNA polymerase - Mesomycoplasma hyopneumoniae 168-L
KEGG pathway mhyl03020
Organism: Mesomycoplasma hyopneumoniae 168-L (Prokaryotes > Bacteria > Mycoplasmatota > Mesomycoplasma)
Derived from the reference map by orthology, which does not show that the pathway is active here.
Class: Genetic Information Processing > Transcription

Genes
  MHP168L_625: DNA-directed RNA polymerase subunit beta [K03043; EC 2.7.7.6]
  MHP168L_624: DNA-directed RNA polymerase subunit beta [K03046; EC 2.7.7.6]
  MHP168L_134: DNA-directed RNA polymerase subunit alpha [K03040; EC 2.7.7.6]
